One subsystem of output_orthofinder_from_IAI1 (PaulineGHG/aucomana), a genome-scale metabolic model of an organism or community that the file does not name: 6 reactions and 7 genes.

- 2 D-alanine + ATP -> H+ + D-alanyl-D-alanine + phosphate + ADP in the cytosol. D-alanine:D-alanine ligase, encoded by (EcHS_A0098) or (EcHS_A0447).
- UDP-N-acetyl-α-D-muramoyl-L-alanyl-γ-D-glutamyl-meso-2,6-diaminopimelate + ATP + D-alanyl-D-alanine -> H+ + UDP-N-acetyl-α-D-muramoyl-L-alanyl-γ-D-glutamyl-meso-2,6-diaminopimeloyl-D-alanyl-D-alanine + phosphate + ADP in the cytosol. UDP-N-acetylmuramoyl-L-alanyl-D-glutamyl-meso-2,6-diaminopimelate ligase, encoded by EcHS_A0092.
- UDP-N-acetyl-α-D-muramoyl-L-alanyl-D-glutamate + ATP + meso-diaminopimelate -> UDP-N-acetyl-α-D-muramoyl-L-alanyl-γ-D-glutamyl-meso-2,6-diaminopimelate + phosphate + ADP + H+ in the cytosol. UDP-N-acetylmuramoyl-L-alanyl-D-glutamate:meso- diaminopimelate ligase, encoded by EcHS_A0091.
- UDP-N-acetyl-α-D-glucosamine + phosphoenolpyruvate -> UDP-N-acetyl-α-D-glucosamine-enolpyruvate + phosphate in the cytosol. UDP-N-acetylglucosamine 1-carboxyvinyltransferase, encoded by EcHS_A3382.
- H+ + NADPH + UDP-N-acetyl-α-D-glucosamine-enolpyruvate -> NADP+ + UDP-N-acetyl-α-D-muramate in the cytosol. UDP-N-acetylenolpyruvoylglucosamine reductase, FAD-binding, encoded by EcHS_A4206.
- L-alanine + ATP + UDP-N-acetyl-α-D-muramate -> H+ + UDP-N-acetyl-α-D-muramoyl-L-alanine + phosphate + ADP in the cytosol. UDP-N-acetylmuramate:L-alanine ligase, encoded by EcHS_A0097.

Genes: EcHS_A0098, EcHS_A0447, EcHS_A0097, EcHS_A0092, EcHS_A0091, EcHS_A3382, EcHS_A4206

Subsystem: UDP-N-acetylmuramoyl-pentapeptide biosynthesis III (meso-diaminopimelate containing)